# Cardiolipin Biosynthesis CL(16:0/16:1(9Z)/18:0/18:0) (SMP0098327, PW099350)

Organism: Drosophila melanogaster
Category: Metabolic

## Reactions
1. NADH + Dihydroxyacetone phosphate + Hydrogen Ion => NAD + Glycerol 3-phosphate; catalysed by Glycerol-3-phosphate dehydrogenase [NAD(+)], cytoplasmic (Gpdh)
2. Palmityl-CoA + Glycerol 3-phosphate => Coenzyme A + LPA(16:0/0:0); catalysed by BcDNA.GH07066 (mino)
3. LPA(16:0/0:0) + Palmitoleyl-CoA => Coenzyme A + PA(16:0/16:1(9Z)); catalysed by 1-acyl-sn-glycerol-3-phosphate acyltransferase (Agpat1)
4. Transport: PA(16:0/16:1(9Z)) [Mitochondrial Outer Membrane] => PA(16:0/16:1(9Z)) [Mitochondrial Inner Membrane]
5. Cytidine triphosphate + PA(16:0/16:1(9Z)) => CDP-DG(16:0/16:1(9Z)) + Pyrophosphate; catalysed by Phosphatidate cytidylyltransferase (CdsA-RA); EC 2.7.7.41
6. CDP-DG(16:0/16:1(9Z)) + Glycerol 3-phosphate => PGP(16:0/16:1(9Z)) + Cytidine monophosphate; catalysed by CDP-diacylglycerol--glycerol-3-phosphate 3-phosphatidyltransferase (PL D); EC 2.7.8.5
7. PGP(16:0/16:1(9Z)) + Water => PG(16:0/16:1(9Z)) + Phosphate; catalysed by Phosphatidylglycerophosphatase and protein-tyrosine phosphatase 1 (PTPMT1)
8. PG(16:0/16:1(9Z)) + CDP-DG(18:0/18:0) => Cytidine monophosphate + CL(16:0/16:1(9Z)/18:0/18:0); catalysed by Probable cardiolipin synthase (CMP-forming) (CLS)

## Linked pathways
Glycolysis via Dihydroxyacetone phosphate

## Proteins
Phosphatidate cytidylyltransferase (CdsA-RA, B6IDT4); BcDNA.GH07066 (mino, Q9Y137); 1-acyl-sn-glycerol-3-phosphate acyltransferase (Agpat1, Q9VYJ4); Glycerol-3-phosphate dehydrogenase [NAD(+)], cytoplasmic (Gpdh, Q9VML0); CDP-diacylglycerol--glycerol-3-phosphate 3-phosphatidyltransferase (PL D, Q9VE36); Phosphatidylglycerophosphatase and protein-tyrosine phosphatase 1 (PTPMT1, Q9VCI6); Probable cardiolipin synthase (CMP-forming) (CLS, Q9VBN4)

## Metabolites
CDP-DG(16:0/16:1(9Z)); CDP-DG(18:0/18:0); CL(16:0/16:1(9Z)/18:0/18:0); Coenzyme A; Cytidine monophosphate; Cytidine triphosphate; Dihydroxyacetone phosphate; Glycerol 3-phosphate; Hydrogen Ion; LPA(16:0/0:0); NAD; NADH; PA(16:0/16:1(9Z)); PG(16:0/16:1(9Z)); PGP(16:0/16:1(9Z)); Palmitoleyl-CoA; Palmityl-CoA; Phosphate; Pyrophosphate; Water

## Summary
Cardiolipin (CL) is an important component of the inner mitochondrial membrane where it constitutes about 20% of the total lipid composition. It is essential for the optimal function of numerous enzymes that are involved in mitochondrial energy metabolism (Wikipedia). Cardiolipin biosynthesis occurs mainly in the mitochondria, but there also exists an alternative synthesis route for CDP-diacylglycerol that takes place in the endoplasmic reticulum. This second route may supplement this pathway. All membrane-localized enzymes are coloured dark green in the image. First, dihydroxyacetone phosphate (or glycerone phosphate) from glycolysis is used by the cytosolic enzyme glycerol-3-phosphate dehydrogenase [NAD(+)] to synthesize sn-glycerol 3-phosphate. Second, the mitochondrial outer membrane enzyme glycerol-3-phosphate acyltransferase esterifies an acyl-group to the sn-1 position of sn-glycerol 3-phosphate to form 1-acyl-sn-glycerol 3-phosphate (lysophosphatidic acid or LPA). Third, the enzyme 1-acyl-sn-glycerol-3-phosphate acyltransferase converts LPA into phosphatidic acid (PA or 1,2-diacyl-sn-glycerol 3-phosphate) by esterifying an acyl-group to the sn-2 position of the glycerol backbone. PA is then transferred to the inner mitochondrial membrane to continue cardiolipin synthesis. Fourth, magnesium-dependent phosphatidate cytidylyltransferase catalyzes the conversion of PA into CDP-diacylglycerol. Fifth, CDP-diacylglycerol--glycerol-3-phosphate 3-phosphatidyltransferase synthesizes phosphatidylglycerophosphate (PGP). Sixth, phosphatidylglycerophosphatase and protein-tyrosine phosphatase dephosphorylates PGP to form phosphatidylglycerol (PG). Last, cardiolipin synthase catalyzes the synthesis of cardiolipin by transferring a phosphatidyl group from a second CDP-diacylglycerol to PG. It requires a divalent metal cation cofactor.